Biosynthesis of ansamycins in Candidatus Methanomethylophilus alvus Mx1201
Subsystem of Path2Models BMID000000142316, a genome-scale metabolic model of Candidatus Methanomethylophilus alvus Mx1201. It holds 1 reaction and 2 genes.
The model assigns no subsystems; reactions are grouped by the KEGG pathway of their KEGG reaction, so a group may be only a fragment of its pathway. Arrows are two-way because the pipeline did not curate directions.

reaction | equation | compartment | EC | gene rule | PMID
MNXR60191_i: sedoheptulose-7-phosphate:D-glyceraldehyde-3-phosphate glycolaldehydetransferase | sedoheptulose 7-phosphate(2-) + 1-deoxy-1-imino-D-erythrose 4-phosphate <-> 3-amino-3-deoxy-D-fructose 6-phosphate + D-ribose 5-phosphate | intracellular | 2.2.1.-, 2.2.1.1 | MMALV_RS00875 or MMALV_RS00880 | -